Pathway: Fatty acid degradation - Rhizobium etli bv. phaseoli IE4803
KEGG pathway rep00071
Organism: Rhizobium etli bv. phaseoli IE4803 (Prokaryotes > Bacteria > Alphaproteobacteria > Rhizobium)
Genes are placed on KEGG's reference pathway by orthology. The organism may not use every step.
Class: Metabolism > Lipid metabolism

## beta-Oxidation (module M00087, partly present)
(1) Palmitoyl-CoA => trans-Hexadec-2-enoyl-CoA. Palmitoyl-CoA + FAD <=> trans-Hexadec-2-enoyl-CoA + FADH2 (R01279, EC 1.3.8.7). Catalysed by acyl-CoA dehydrogenase: IE4803_CH04429, IE4803_PD00562.
(2) trans-Hexadec-2-enoyl-CoA <=> (S)-3-Hydroxyhexadecanoyl-CoA. (S)-3-Hydroxyhexadecanoyl-CoA <=> trans-Hexadec-2-enoyl-CoA + H2O (R04738, EC 4.2.1.17). Catalysed by enoyl-CoA hydratase: fadB (IE4803_CH00384); 3-hydroxyacyl-CoA dehydrogenase / enoyl-CoA hydratase / 3-hydroxybutyryl-CoA epimerase: fadJ (IE4803_CH00600).
(3) (S)-3-Hydroxyhexadecanoyl-CoA <=> 3-Oxopalmitoyl-CoA. (S)-3-Hydroxyhexadecanoyl-CoA + NAD+ <=> 3-Oxopalmitoyl-CoA + NADH + H+ (R04737, EC 1.1.1.35). Catalysed by 3-hydroxyacyl-CoA dehydrogenase / enoyl-CoA hydratase / 3-hydroxybutyryl-CoA epimerase: fadJ.
(4) 3-Oxopalmitoyl-CoA <=> Tetradecanoyl-CoA + Acetyl-CoA. Reaction R03991. No gene is listed for this step.
(5) Tetradecanoyl-CoA => trans-Tetradec-2-enoyl-CoA. Tetradecanoyl-CoA + FAD <=> trans-Tetradec-2-enoyl-CoA + FADH2 (R03990, EC 1.3.8.7). Catalysed by acyl-CoA dehydrogenase: IE4803_CH04429, IE4803_PD00562.
(6) trans-Tetradec-2-enoyl-CoA <=> (S)-3-Hydroxytetradecanoyl-CoA. (S)-3-Hydroxytetradecanoyl-CoA <=> trans-Tetradec-2-enoyl-CoA + H2O (R04740, EC 4.2.1.17). Catalysed by enoyl-CoA hydratase: fadB; 3-hydroxyacyl-CoA dehydrogenase / enoyl-CoA hydratase / 3-hydroxybutyryl-CoA epimerase: fadJ.
(7) (S)-3-Hydroxytetradecanoyl-CoA <=> 3-Oxotetradecanoyl-CoA. (S)-3-Hydroxytetradecanoyl-CoA + NAD+ <=> 3-Oxotetradecanoyl-CoA + NADH (R04739, EC 1.1.1.35). Catalysed by 3-hydroxyacyl-CoA dehydrogenase / enoyl-CoA hydratase / 3-hydroxybutyryl-CoA epimerase: fadJ.
(8) 3-Oxotetradecanoyl-CoA <=> Lauroyl-CoA + Acetyl-CoA. Reaction R03858. No gene is listed for this step.
(9) Lauroyl-CoA => 2-trans-Dodecenoyl-CoA. Lauroyl-CoA + FAD <=> 2-trans-Dodecenoyl-CoA + FADH2 (R03857, EC 1.3.8.7). Catalysed by acyl-CoA dehydrogenase: IE4803_CH04429, IE4803_PD00562.
(10) 2-trans-Dodecenoyl-CoA <=> (S)-3-Hydroxydodecanoyl-CoA. (S)-3-Hydroxydodecanoyl-CoA <=> 2-trans-Dodecenoyl-CoA + H2O (R04170, EC 4.2.1.17). Catalysed by enoyl-CoA hydratase: fadB; 3-hydroxyacyl-CoA dehydrogenase / enoyl-CoA hydratase / 3-hydroxybutyryl-CoA epimerase: fadJ.
(11) (S)-3-Hydroxydodecanoyl-CoA <=> 3-Oxododecanoyl-CoA. (S)-3-Hydroxydodecanoyl-CoA + NAD+ <=> 3-Oxododecanoyl-CoA + NADH + H+ (R04741, EC 1.1.1.35). Catalysed by 3-hydroxyacyl-CoA dehydrogenase / enoyl-CoA hydratase / 3-hydroxybutyryl-CoA epimerase: fadJ.
(12) 3-Oxododecanoyl-CoA <=> Decanoyl-CoA + Acetyl-CoA. Reaction R04742. No gene is listed for this step.
(13) Decanoyl-CoA => trans-Dec-2-enoyl-CoA. Decanoyl-CoA + FAD <=> trans-Dec-2-enoyl-CoA + FADH2 (R04754, EC 1.3.8.7). Catalysed by acyl-CoA dehydrogenase: IE4803_CH04429, IE4803_PD00562.
(14) trans-Dec-2-enoyl-CoA <=> (S)-Hydroxydecanoyl-CoA. (S)-Hydroxydecanoyl-CoA <=> trans-Dec-2-enoyl-CoA + H2O (R04744, EC 4.2.1.17). Catalysed by enoyl-CoA hydratase: fadB; 3-hydroxyacyl-CoA dehydrogenase / enoyl-CoA hydratase / 3-hydroxybutyryl-CoA epimerase: fadJ.
(15) (S)-Hydroxydecanoyl-CoA <=> 3-Oxodecanoyl-CoA. Reaction R04743. No gene is listed for this step.
(16) 3-Oxodecanoyl-CoA <=> Octanoyl-CoA + Acetyl-CoA. Reaction R03778. No gene is listed for this step.
(17) Octanoyl-CoA => trans-Oct-2-enoyl-CoA. Octanoyl-CoA + FAD <=> trans-Oct-2-enoyl-CoA + FADH2 (R03777, EC 1.3.8.7). Catalysed by acyl-CoA dehydrogenase: IE4803_CH04429, IE4803_PD00562.
(18) trans-Oct-2-enoyl-CoA <=> (S)-3-Hydroxyoctanoyl-CoA. (S)-3-Hydroxyoctanoyl-CoA <=> trans-Oct-2-enoyl-CoA + H2O (R04746, EC 4.2.1.17). Catalysed by enoyl-CoA hydratase: fadB; 3-hydroxyacyl-CoA dehydrogenase / enoyl-CoA hydratase / 3-hydroxybutyryl-CoA epimerase: fadJ.
(19) (S)-3-Hydroxyoctanoyl-CoA <=> 3-Oxooctanoyl-CoA. (S)-3-Hydroxyoctanoyl-CoA + NAD+ <=> 3-Oxooctanoyl-CoA + NADH + H+ (R04745, EC 1.1.1.35). Catalysed by 3-hydroxyacyl-CoA dehydrogenase / enoyl-CoA hydratase / 3-hydroxybutyryl-CoA epimerase: fadJ.
(20) 3-Oxooctanoyl-CoA <=> Hexanoyl-CoA + Acetyl-CoA. Reaction R04747. No gene is listed for this step.
(21) Hexanoyl-CoA => trans-Hex-2-enoyl-CoA. Hexanoyl-CoA + FAD <=> trans-Hex-2-enoyl-CoA + FADH2 (R04751, EC 1.3.8.1, 1.3.8.7). Catalysed by butyryl-CoA dehydrogenase: IE4803_PD00069; acyl-CoA dehydrogenase: IE4803_CH04429, IE4803_PD00562.
(22) trans-Hex-2-enoyl-CoA <=> (S)-Hydroxyhexanoyl-CoA. (S)-Hydroxyhexanoyl-CoA <=> trans-Hex-2-enoyl-CoA + H2O (R04749, EC 4.2.1.17). Catalysed by enoyl-CoA hydratase: fadB; 3-hydroxyacyl-CoA dehydrogenase / enoyl-CoA hydratase / 3-hydroxybutyryl-CoA epimerase: fadJ.
(23) (S)-Hydroxyhexanoyl-CoA <=> 3-Oxohexanoyl-CoA. (S)-Hydroxyhexanoyl-CoA + NAD+ <=> 3-Oxohexanoyl-CoA + NADH + H+ (R04748, EC 1.1.1.35). Catalysed by 3-hydroxyacyl-CoA dehydrogenase / enoyl-CoA hydratase / 3-hydroxybutyryl-CoA epimerase: fadJ.
(24) 3-Oxohexanoyl-CoA <=> Butanoyl-CoA + Acetyl-CoA. Acetyl-CoA + Butanoyl-CoA <=> CoA + 3-Oxohexanoyl-CoA (R01177, EC 2.3.1.9). Catalysed by acetyl-CoA C-acetyltransferase: fadA (IE4803_CH00599), phbA (IE4803_CH04404), IE4803_PA00297, vraB (IE4803_PC00023), IE4803_PD00068.
(25) Butanoyl-CoA => Crotonoyl-CoA. Butanoyl-CoA + FAD <=> FADH2 + Crotonoyl-CoA (R01175, EC 1.3.8.1, 1.3.8.7). Catalysed by butyryl-CoA dehydrogenase: IE4803_PD00069; acyl-CoA dehydrogenase: IE4803_CH04429, IE4803_PD00562.
(26) Crotonoyl-CoA <=> (S)-3-Hydroxybutanoyl-CoA. (S)-3-Hydroxybutanoyl-CoA <=> Crotonoyl-CoA + H2O (R03026, EC 4.2.1.17). Catalysed by enoyl-CoA hydratase: fadB; 3-hydroxyacyl-CoA dehydrogenase / enoyl-CoA hydratase / 3-hydroxybutyryl-CoA epimerase: fadJ.
(27) (S)-3-Hydroxybutanoyl-CoA <=> Acetoacetyl-CoA. (S)-3-Hydroxybutanoyl-CoA + NAD+ <=> Acetoacetyl-CoA + NADH + H+ (R01975, EC 1.1.1.35). Catalysed by 3-hydroxyacyl-CoA dehydrogenase / enoyl-CoA hydratase / 3-hydroxybutyryl-CoA epimerase: fadJ.
(28) Acetoacetyl-CoA <=> Acetyl-CoA. 2 Acetyl-CoA <=> CoA + Acetoacetyl-CoA (R00238, EC 2.3.1.9). Catalysed by acetyl-CoA C-acetyltransferase: fadA, phbA, IE4803_PA00297, vraB, IE4803_PD00068.

## Further reactions
* Hexadecanoic acid <=> Palmitoyl-CoA. ATP + Hexadecanoic acid + CoA <=> AMP + Palmitoyl-CoA + Diphosphate (R01280, EC 6.2.1.3). Catalysed by long-chain-fatty-acid---CoA ligase: fadD (IE4803_CH00516).
* (S)-3-Hydroxybutanoyl-CoA <=> (R)-3-Hydroxybutanoyl-CoA (R03276, EC 5.1.2.3). Catalysed by 3-hydroxyacyl-CoA dehydrogenase / enoyl-CoA hydratase / 3-hydroxybutyryl-CoA epimerase: fadJ.
* Acyl-carrier protein + Long-chain fatty acid <=> Long-chain acyl-[acyl-carrier protein]. ATP + Long-chain fatty acid + Acyl-carrier protein <=> AMP + Diphosphate + Long-chain acyl-[acyl-carrier protein] (R01406, EC 6.2.1.20). Catalysed by acyl-[acyl-carrier-protein]-phospholipid O-acyltransferase / long-chain-fatty-acid--[acyl-carrier-protein] ligase: aas (IE4803_CH01024).
* Glutaryl-CoA => Crotonoyl-CoA. Glutaryl-CoA + FAD <=> FADH2 + Crotonoyl-CoA + CO2 (R02487, EC 1.3.8.6). Catalysed by glutaryl-CoA dehydrogenase: gcdH-1 (IE4803_CH02251), gcdH-2 (IE4803_PA00217).
* Primary alcohol <=> Aldehyde. Primary alcohol + NAD+ <=> Aldehyde + NADH + H+ (R00623, EC 1.1.1.1). Catalysed by alcohol dehydrogenase: IE4803_CH01220; S-(hydroxymethyl)glutathione dehydrogenase / alcohol dehydrogenase: adhI-1 (IE4803_CH02281), adhI-2 (IE4803_PC00394); alcohol dehydrogenase, propanol-preferring: IE4803_CH01220, IE4803_PB00059.
* Aldehyde <=> Fatty acid. Aldehyde + NAD+ + H2O <=> Fatty acid + NADH + H+ (R00631, EC 1.2.1.3). Catalysed by aldehyde dehydrogenase (NAD+): IE4803_PC00353, IE4803_PC00600.
* Oxidized rubredoxin => Reduced rubredoxin. 2 Reduced rubredoxin + NAD+ + H+ <=> 2 Oxidized rubredoxin + NADH (R02000, EC 1.18.1.3). Catalysed by 3-phenylpropionate/trans-cinnamate dioxygenase ferredoxin reductase component: IE4803_CH01388, IE4803_CH02758, IE4803_PA00403, IE4803_PC00149.

## Modules complete in this genome
* beta-Oxidation, acyl-CoA synthesis (M00086)
